1496.3072.PATRIC.KEGGprot.bhi (csbl/cdifficile_diet_interactions): Porphyrin and chlorophyll metabolism
Organism: an organism or community that the file does not name
39 reactions and 47 genes.
The model file names no subsystems; reactions are grouped by the subsystem or pathway that their identifiers have in BiGG, VMH, KEGG or MetaCyc, so a group may be only a fragment of its pathway.
Gene identifiers with a prefix, such as cdf:CD630_34390, appear to be sequence matches in KEGG and can belong to other species.

reaction | equation | compartment | EC | gene rule | PMID
rxn38087_c: CobT | Nicotinate ribonucleotide + Dimethylbenzimidazole <=> Niacin + alpha-Ribazole 5'-phosphate + H+ | cytosol | 2.4.2.21 | cdf:CD630_34390 | -
rxn03150_c: alpha-ribazole 5-phosphate phosphatase | H2O + alpha-Ribazole 5'-phosphate => alpha-Ribazole + Phosphate | cytosol | 3.1.3.73 | cdc:CD196_3212 or thep:DYI95_010310 | -
rxn19322_c: Cobs | alpha-Ribazole + Adenosylcobinamide-GDP <=> H+ + GMP + Calomide | cytosol | 2.7.8.26 | cdc:CD196_3213 | -
rxn08194_c: Atp:Cob(I)Alamin Co-Beta-Adenosyltransferase | Cbl + ATP <=> Calomide + Triphosphate | cytosol | 2.5.1.17 | cdc:CD196_1794 | -
rxn10609_c: threonine-phosphate synthase | L-Threonine + ATP <=> L-Threonine phosphate + ADP + H+ | cytosol | 2.7.1.-, 2.7.1.177 | cdc:CD196_3207 | -
rxn04385_c: L-threonine-O-3-phosphate carboxy-lyase | L-Threonine phosphate + H+ => CO2 + (R)-1-Aminopropan-2-yl phosphate | cytosol | 4.1.1.81 | cdc:CD196_3208 or cdc:CD196_2533 | -
rxn24142_c: Adenosylcobinamide-Phosphate Synthase | (R)-1-Aminopropan-2-yl phosphate + Adenosylcobyric acid + ATP <=> Adenosyl cobinamide phosphate + ADP + Phosphate + H+ | cytosol | 6.3.1.10 | cdc:CD196_3209 or thv:ADU37_CDS17790 | -
rxn03537_c: Adenosyl cobinamide phosphate guanyltransferase | GTP + Adenosyl cobinamide phosphate <=> Adenosylcobinamide-GDP + PPi | cytosol | 2.7.7.62 | nid:NPIRD3C_0475 or cdf:CD630_34380 | -
rxn04413_c: rxn04413 | GTP + Adenosyl cobinamide <=> GDP + H+ + Adenosyl cobinamide phosphate | cytosol | 2.7.1.156 | cdf:CD630_34380 | -
rxn03536_c: Adenosyl cobinamide kinase | Adenosyl cobinamide + ATP <=> Adenosyl cobinamide phosphate + ADP + H+ | cytosol | 2.7.1.156 | cdf:CD630_34380 | -
rxn04052_c: precorrin-8X methylmutase | Cobalt-precorrin 8 <=> Cobyrinate + H+ | cytosol | 5.4.1.2, 5.4.99.60 | cdf:CD630_34300 | -
rxn06979_c: Cobyrinate:L-Glutamine Amido-Ligase (Adp-Forming) | 2 L-Glutamine + 2 H2O + 2 ATP + Cobyrinate <=> 2 L-Glutamate + Cob(II)yrinate diamide + 2 ADP + 2 Phosphate + 2 H+ | cytosol | 6.3.5.11 | cdc:CD196_3210 | -
rxn06887_c: rxn06887 | 2 H2O + 2 ATP + 2 L-Glutamine + Hydrogenobyrinate <=> Hydrogenobyrinate diamide + 2 ADP + 2 Phosphate + 2 L-Glutamate + 2 H+ | cytosol | 6.3.5.9 | cdc:CD196_3210 | -
rxn03540_c: adenosylcobyric acid synthase (glutamine-hydrolysing) | Adenosyl cobyrinate diamide + 4 H2O + 4 ATP + 4 L-Glutamine <=> Adenosylcobyric acid + 4 ADP + 4 Phosphate + 4 L-Glutamate + 4 H+ | cytosol | 6.3.5.10 | cdf:CD630_34350 | -
rxn05054_c: adenosylcobyric acid:(R)-1-aminopropan-2-ol ligase (ADP-forming) | 1-Aminopropan-2-ol + ATP + Adenosylcobyric acid <=> Adenosyl cobinamide + ADP + Phosphate + H+ | cytosol | 6.3.1.10 | cdc:CD196_3209 or thv:ADU37_CDS17790 | -
rxn10476_c: Hydrogenobyrinic-Acid-A,C-Diamide:Cobalt Cobalt-Ligase (Adp-Forming) | H2O + ATP + Co2+ + Hydrogenobyrinate diamide <=> ADP + Phosphate + 5 H+ + Cob(II)yrinate diamide | cytosol | 6.6.1.2 | ruk:A4V00_03225 | -
rxn03512_c: Precorrin 8X 11,12-methylmutase | Precorrin 8 + 3 H+ <=> Hydrogenobyrinate | cytosol | 5.4.1.2, 5.4.99.61 | cdf:CD630_34300 | -
rxn35415_c: RXN-10642 | UroporphyrinogenI + 4 H+ => CoproporphyrinogenI + 4 CO2 | cytosol | 4.1.1.37 | cdc:CD196_1655 | -
rxn31826_c: Ferroxidase, Iron Ii:Oxygen Oxidoreductase | 4 Fe2+ + O2 + 4 H+ <=> 4 fe3 + 2 H2O | cytosol | 1.16.3.1 | tep:TepRe1_0133 or saci:Sinac_7157 or hcv:FTV88_2344 or cdc:CD196_2709 | -
rxn03513_c: S-Adenosyl-L-methionine:precorrin-3B C17-methyltransferase | Precorrin 3B + S-Adenosyl-L-methionine <=> Precorrin 4 + S-Adenosyl-homocysteine + 2 H+ | cytosol | 2.1.1.131 | fgo:C4N16_00305 or cdc:CD196_3200 | -
rxn07587_c: S-Adenosyl-L-Methionine:Cobalt-Precorrin-5B (C1)-Methyltransferase | Cobalt-precorrin 5B + S-Adenosyl-L-methionine <=> Cobalt-precorrin 6 + S-Adenosyl-homocysteine + H+ | cytosol | 2.1.1.195 | fpa:FPR_29210 or fpr:FP2_02770 or cdc:CD196_3205 or pth:PTH_0951 or fpra:CG447_11805 or shi:Shel_21220 | -
rxn04047_c: precorrin-3B C17-methyltransferase | Cobalt-precorrin 3 + S-Adenosyl-L-methionine <=> Cobalt-precorrin 4 + S-Adenosyl-homocysteine + H+ | cytosol | 2.1.1.131 | fgo:C4N16_00305 or cdc:CD196_3200 | -
rxn03514_c: S-adenosyl-L-methionine:precorrin-4 C11 methyltransferase | S-Adenosyl-L-methionine + Precorrin 4 <=> Precorrin 5 + S-Adenosyl-homocysteine + H+ | cytosol | 2.1.1.133 | cdf:CD630_34260 | -
rxn30072_c: Precorrin-4 C11-Methyltransferase | S-Adenosyl-L-methionine + Cobalt-precorrin 4 <=> S-Adenosyl-homocysteine + Cobalt-precorrin 5 | cytosol | 2.1.1.133 | cdf:CD630_34260 | -
rxn35413_c: Uroporphyrinogen Methyltransferase | 2 S-Adenosyl-L-methionine + UroporphyrinogenIII <=> 2 S-Adenosyl-homocysteine + H+ + Precorrin 2 | cytosol | 2.1.1.107 | cdc:CD196_3196 | -
rxn02774_c: S-Adenosyl-L-methionine:uroporphyrin-III C-methyltransferase | Precorrin 2 + NAD <=> NADH + 2 H+ + Sirohydrochlorin | cytosol | 1.3.1.76 | cdc:CD196_3194 | -
rxn37661_c: Anaerobic Cobalt Chelatase | Co2+ + Sirohydrochlorin <=> Cobalt-precorrin 2 + 2 H+ | cytosol | 4.99.1.3 | cdc:CD196_3198 or kal:KALB_1452 | -
rxn28987_c: Sirohydrochlorin Ferrochelatase | Sirohydrochlorin + Fe2+ <=> Siroheme + 2 H+ | cytosol | 4.99.1.4 | cdc:CD196_3194 | -
rxn30256_c: Cobalt-Precorrin5A Hydrolase | Cobalt-precorrin 5 + H2O <=> H+ + Acetaldehyde + Cobalt-precorrin 5B | cytosol | 3.7.1.12 | cdc:CD196_3201 | -
rxn04050_c: precorrin-6A reductase | NADPH + 2 H+ + Cobalt-precorrin 6 <=> Cobalt-precorrin 6B + NADP | cytosol | 1.3.1.54 | cdf:CD630_34230 | -
rxn03492_c: precorrin-6Y:NADP+ oxidoreductase | Precorrin 6B + NADP <=> Precorrin 6A + NADPH + H+ | cytosol | 1.3.1.54 | cdf:CD630_34230 | -
rxn38136_c: (S)-4-Amino-5-oxopentanoate 4,5-aminomutase | L-Glutamate1-semialdehyde <=> 5-Aminolevulinate | cytosol | 5.4.3.8 | ncn:BZZ01_15460 | -
rxn28081_c: 5-Aminolevulinate hydro-lyase(adding 5-aminolevulinate and | 2 5-Aminolevulinate => 2 H2O + H+ + Porphobilinogen | cytosol | 4.2.1.24 | cdc:CD196_3195 | -
rxn30743_c: (4-[2-carboxyethyl]-3-[carboxymethyl]pyrrol-2-yl)methyltransferase (hydrolysing) | 4 Porphobilinogen + H2O => 4 NH3 + Hydroxymethylbilane | cytosol | 2.5.1.61, 4.3.1.8 | cdc:CD196_3197 | -
rxn31104_c: Hydroxymethylbilane hydro-lyase(cyclizing) | Hydroxymethylbilane <=> H2O + UroporphyrinogenIII | cytosol | 4.2.1.75 | ial:IALB_0540 or cdc:CD196_3196 | -
rxn27432_c: Uroporphyrinogen Iii Decarboxylase | UroporphyrinogenIII + 4 H+ => CoproporphyrinogenIII + 4 CO2 | cytosol | 4.1.1.37 | cdc:CD196_1655 | -
rxn32318_c: Coproporphyrinogen-Iii:S-Adenosyl-L-Methionine Oxidoreductase(Decarboxylating) | 2 S-Adenosyl-L-methionine + CoproporphyrinogenIII <=> 2 5'-Deoxyadenosine + 2 CO2 + 2 L-Methionine + ProtoporphyrinogenIX | cytosol | 1.3.98.3, 1.3.99.22 | hhl:Halha_1844 or roc:HF520_03170 or dca:Desca_0473 or grl:LPB144_08830 | -
rxn16331_c: protoporphyrinogen IX:menaquinone oxidoreductase | ProtoporphyrinogenIX + 3 mql7 <=> Protoporphyrin + 3 Menaquinol | cytosol | 1.3.5.3 | mhaz:BHR79_08075 or cdc:CD196_1602 | -
rxn38539_c: Magnesium-protoporphyrin IX chelatase | Mg + H2O + ATP + Protoporphyrin <=> Mg-protoporphyrin IX + ADP + Phosphate + 3 H+ | cytosol | 6.6.1.1 | cyb:CYB_0714 | -